Cardiolipin Biosynthesis CL(15:0/18:2(9Z,11Z)/a-21:0/i-22:0) (SMP0300008)

Organism: Mus musculus
Category: Metabolite Pathway / Metabolic

Description:
Cardiolipin (CL) is an important component of the inner mitochondrial membrane where it constitutes about 20% of the total lipid composition. It is essential for the optimal function of numerous enzymes that are involved in mitochondrial energy metabolism (Wikipedia). Cardiolipin biosynthesis occurs mainly in the mitochondria, but there also exists an alternative synthesis route for CDP-diacylglycerol that takes place in the endoplasmic reticulum. This second route may supplement this pathway. All membrane-localized enzymes are coloured dark green in the image. First, dihydroxyacetone phosphate (or glycerone phosphate) from glycolysis is used by the cytosolic enzyme glycerol-3-phosphate dehydrogenase [NAD(+)] to synthesize sn-glycerol 3-phosphate. Second, the mitochondrial outer membrane enzyme glycerol-3-phosphate acyltransferase esterifies an acyl-group to the sn-1 position of sn-glycerol 3-phosphate to form 1-acyl-sn-glycerol 3-phosphate (lysophosphatidic acid or LPA). Third, the enzyme 1-acyl-sn-glycerol-3-phosphate acyltransferase converts LPA into phosphatidic acid (PA or 1,2-diacyl-sn-glycerol 3-phosphate) by esterifying an acyl-group to the sn-2 position of the glycerol backbone. PA is then transferred to the inner mitochondrial membrane to continue cardiolipin synthesis. Fourth, magnesium-dependent phosphatidate cytidylyltransferase catalyzes the conversion of PA into CDP-diacylglycerol. Fifth, CDP-diacylglycerol--glycerol-3-phosphate 3-phosphatidyltransferase synthesizes phosphatidylglycerophosphate (PGP). Sixth, phosphatidylglycerophosphatase and protein-tyrosine phosphatase dephosphorylates PGP to form phosphatidylglycerol (PG). Last, cardiolipin synthase catalyzes the synthesis of cardiolipin by transferring a phosphatidyl group from a second CDP-diacylglycerol to PG. It requires a divalent metal cation cofactor.

Reactions among these elements:
1. Dihydroxyacetone phosphate + NADH => Glycerol 3-phosphate + NAD; catalyst: Glycerol-3-phosphate dehydrogenase [NAD(+)], cytoplasmic (Gpd1)
2. CDP-DG(15:0/15:0) + Glycerol 3-phosphate => PGP(15:0/15:0) + Cytidine monophosphate; catalyst: CDP-diacylglycerol--glycerol-3-phosphate 3-phosphatidyltransferase, mitochondrial

Proteins:
Glycerol-3-phosphate dehydrogenase [NAD(+)], cytoplasmic (Gpd1, P13707); Glycerol-3-phosphate dehydrogenase [NAD(+)], cytoplasmic (Gpd1, Q5DTS5); 1-Acyl-sn-glycerol-3-phosphate acyltransferase epsilon (Agpat5, Q9D1E8); 1-acyl-sn-glycerol-3-phosphate acyltransferase epsilon (Agpat5, Q8CGN6); Phosphatidate cytidylyltransferase 2 (Cds2, Q99L43); Phosphatidate cytidylyltransferase 2 (Cds2, Q6NSU1); CDP-diacylglycerol--glycerol-3-phosphate 3-phosphatidyltransferase, mitochondrial (Pgs1, Q8BHF7); CDP-diacylglycerol--glycerol-3-phosphate 3-phosphatidyltransferase, mitochondrial (Pgs1, Q8R4R7); Phosphatidylglycerophosphatase and protein-tyrosine phosphatase 1 (Ptpmt1, Q66GT5); Phosphatidylglycerophosphatase and protein-tyrosine phosphatase 1 (Ptpmt1, Q9D622); Glycerol-3-phosphate acyltransferase; Cardiolipin synthase

Genes in the diagram:
Gpam, Crls1

Metabolites:
CDP-DG(15:0/15:0); Coenzyme A; Cytidine monophosphate; Cytidine triphosphate; Dihydroxyacetone phosphate; Glycerol 3-phosphate; Hydrogen Ion; LysoPA(15:0/0:0); NAD; NADH; Oleoyl-CoA; PA(15:0/15:0); PG(16:0/16:0); PGP(15:0/15:0); Phosphate; Pyrophosphate; Tetradecanoyl-CoA ; Water

References:
PMID 3027100, PMID 3755721, PMID 3015943, PMID 1721057, PMID 16682971, PMID 16141072